One subsystem of 1338_or_mb1_mdr_rdr_dp_mb2_lib_bz_fix (JorgeAEP/JorgeEspejel_MasterThesis), a genome-scale metabolic model of an organism or community that the file does not name: 5 reactions and 6 genes.
The model file names no subsystems; reactions are grouped by the subsystem or pathway that their identifiers have in BiGG, VMH, KEGG or MetaCyc, so a group may be only a fragment of its pathway.

1. L Alaninylglutamate  LalaLglu  transport via ABC system  periplasm
   L-alanine-L-glutamate [periplasm] + ATP [cytosol] + H2O [cytosol] => L-alanine-L-glutamate [cytosol] + ADP [cytosol] + H+ [cytosol] + Phosphate [cytosol]
   Genes: JHFHOD_00524 and JHFHOD_02710

2. Carnosine transport via ABC system  periplasm
   ATP [cytosol] + L-Carnosine [periplasm] + H2O [cytosol] => ADP [cytosol] + L-Carnosine [cytosol] + H+ [cytosol] + Phosphate [cytosol]
   Genes: JHFHOD_00524 and JHFHOD_02710

3. Phenylacetaldehyde transport via ABC system  periplasm
   ATP [cytosol] + H2O [cytosol] + Phenylacetaldehyde [periplasm] => ADP [cytosol] + H+ [cytosol] + Phenylacetaldehyde [cytosol] + Phosphate [cytosol]
   Genes: JHFHOD_01313

4. Phenyl ethylamine transport via ABC system  periplasm
   ATP [cytosol] + H2O [cytosol] + Phenethylamine [periplasm] => ADP [cytosol] + H+ [cytosol] + Phenethylamine [cytosol] + Phosphate [cytosol]
   Genes: JHFHOD_01313

5. Siroheme transport via ABC system  periplasm to cytosol
   ATP [cytosol] + H2O [cytosol] + Siroheme [periplasm] => ADP [cytosol] + H+ [cytosol] + Phosphate [cytosol] + Siroheme [cytosol]
   Genes: JHFHOD_03718 and JHFHOD_03719 and JHFHOD_03720

Genes: JHFHOD_00524, JHFHOD_02710, JHFHOD_01313, JHFHOD_03718, JHFHOD_03719, JHFHOD_03720

Subsystem: Transport, ABC system